Fatty acid activation in Paenibacillus ihumii AT5
Subsystem of EMBL GEMs Paenibacillus ihumii AT5, a genome-scale metabolic model of Paenibacillus ihumii AT5. It holds 3 reactions and 2 genes.
The model file names no subsystems; reactions are grouped by the subsystem or pathway that their identifiers have in BiGG, VMH, KEGG or MetaCyc, so a group may be only a fragment of its pathway.

reaction | equation | compartment | EC | gene rule | PMID
Fatty acid  CoA ligase  hexadecanoate | ATP + CoA + Hexadecanoate (n-C16:0) => AMP + Palmitoyl-CoA (n-C16:0CoA) + Diphosphate | cytosol | 6.2.1.3 | WP_055108065.1 or WP_055108284.1 | -
Fatty acid  CoA ligase  hexadecenoate | ATP + CoA + Hexadecenoate (n-C16:1) => AMP + Hexadecenoyl-CoA (n-C16:1CoA) + Diphosphate | cytosol | - | WP_055108065.1 or WP_055108284.1 | -
Fatty acid  CoA ligase  octadecenoate | ATP + CoA + Octadecenoate (n-C18:1) => AMP + Octadecenoyl-CoA (n-C18:1CoA) + Diphosphate | cytosol | - | WP_055108065.1 or WP_055108284.1 | -